iRhto1108C (ranaabarghout/kinGEMs): Nucleotide Salvage Pathway
Organism: an organism or community that the file does not name
76 reactions and 40 genes.
The model file names no subsystems; reactions are grouped by the subsystem or pathway that their identifiers have in BiGG, VMH, KEGG or MetaCyc, so a group may be only a fragment of its pathway.

- 3',5'-cyclic GMP + H2O => GMP + H+ in the cytoplasm. 3',5'-cyclic-nucleotide phosphodiesterase (EC 3.1.4.17), encoded by PDE2 [rt3419].
- ATP + GMP => ADP + GDP in the cytoplasm. guanylate kinase (EC 2.7.4.8), encoded by GUK1 [rt3157] or RUD3 [rt3670].
- CMP + H2O => cytidine + phosphate in the cytoplasm. 5'-nucleotidase (CMP) (EC 3.1.3.5), encoded by SDT1 [rt1627].
- cytidine + H2O + H+ => ammonium + uridine in the cytoplasm. cytidine deaminase (EC 3.5.4.5), encoded by CDD1 [rt7919].
- ATP + uridine => ADP + H+ + UMP in the cytoplasm. uridine kinase (ATP:uridine) (EC 2.7.1.48), encoded by URK1 [rt0265].
- H2O + UMP => phosphate + uridine in the cytoplasm. 5'-nucleotidase (UMP) (EC 3.1.3.5), encoded by SDT1 [rt1627].
- GTP + uridine => GDP + H+ + UMP in the cytoplasm. uridine kinase (GTP:uridine) (EC 2.7.1.48), encoded by URK1 [rt0265].
- ATP + UMP => ADP + UDP in the cytoplasm. UMP kinase (EC 2.7.4.4), encoded by URA6 [rt4822].
- phosphate + uridine <=> alpha-D-ribose 1-phosphate + uracil in the cytoplasm. pyrimidine-nucleoside phosphorylase (uracil) (EC 2.4.2.2), no gene assigned.
- guanosine + phosphate <=> guanine + alpha-D-ribose 1-phosphate in the cytoplasm. guanosine phosphorylase (EC 2.4.2.1), encoded by PNP1 [rt7908].
- guanine + PRPP => GMP + diphosphate in the cytoplasm. guanine phosphoribosyltransferase (EC 2.4.2.8), encoded by APT1 [rt7825] or XPT1 [rt4077].
- inosine + phosphate <=> hypoxanthine + alpha-D-ribose 1-phosphate in the cytoplasm. inosine phosphorylase (EC 2.4.2.1), encoded by PNP1 [rt7908].
- H2O + hypoxanthine + NAD <=> H+ + NADH + 9H-xanthine in the cytoplasm. hypoxanthine:NAD+ oxidoreductase (EC 1.17.1.4), encoded by rt7594.
- PRPP + 9H-xanthine => diphosphate + xanthosine-5-phosphate in the cytoplasm. xanthine phosphoribosyltransferase (EC 2.4.2.8), encoded by XPT1 [rt4077].
- H2O + xanthosine-5-phosphate => phosphate + xanthosine in the cytoplasm. 5'-nucleotidase (XMP) (EC 3.1.3.5), no gene assigned.
- H2O + NAD + 9H-xanthine <=> H+ + NADH + Urate in the cytoplasm. xanthine:NAD+ oxidoreductase (EC 1.17.1.4), encoded by rt7594.
- PRPP + uracil => diphosphate + UMP in the cytoplasm. uracil phosphoribosyltransferase (EC 2.4.2.9), encoded by FUR1 [rt5873] or rt6727.
- cytidine + GTP => CMP + GDP + H+ in the cytoplasm. cytidine kinase (GTP) (EC 2.7.1.48), encoded by URK1 [rt0265].
- adenine + H2O + H+ => hypoxanthine + ammonium in the cytoplasm. adenine deaminase (EC 3.5.4.4), encoded by AAH1 [rt8364] or rt3300.
- adenine + PRPP => AMP + diphosphate in the cytoplasm. adenine phosphoribosyltransferase (EC 2.4.2.7), encoded by APT1 [rt7825].
- ATP => 3',5'-cyclic AMP + diphosphate in the cytoplasm. adenylate cyclase (EC 4.6.1.1), encoded by CYR1 [rt4919].
- 3',5'-cyclic AMP + H2O => AMP + H+ in the cytoplasm. 3',5'-cyclic-nucleotide phosphodiesterase (EC 3.1.4.17), encoded by PDE1 [rt5322] or PDE2 [rt3419].
- AMP + ATP => 2 ADP in the cytoplasm. adenylate kinase (EC 2.7.4.3), encoded by ADK1 [rt7128] or FAP7 [rt3932].
- AMP + ATP => 2 ADP in the mitochondrion. adenylate kinase (EC 2.7.4.3), encoded by ADK2 [rt6761] or ADK1 [rt7128].
- AMP + GTP <=> ADP + GDP in the mitochondrion. adenylate kinase (GTP) (EC 2.7.4.3), encoded by ADK2 [rt6761] or ADK1 [rt7128].
- P(1),P(4)-bis(5'-adenosyl) tetraphosphate + H2O <=> 2 ADP + 2 H+ in the cytoplasm. Ap4A hydrolase (EC 3.6.1.41), encoded by HNT2 [rt0084].
- ADP + H2O => AMP + H+ + phosphate in the cytoplasm. nucleoside diphosphatase (EC 3.6.1.5), encoded by YND1 [rt0602].
- GDP + H2O => GMP + H+ + phosphate in the cytoplasm. nucleoside-diphosphatase (GDP), Golgi (EC 3.6.1.5), encoded by YND1 [rt0602].
- H2O + UDP => H+ + phosphate + UMP in the cytoplasm. nucleoside diphosphatase (EC 3.6.1.5), encoded by YND1 [rt0602].
- H2O + UDP => H+ + phosphate + UMP in the Golgi. nucleoside diphosphatase (EC 3.6.1.5), encoded by GDA1 [rt1437] or YND1 [rt0602].
- ATP + GDP => ADP + GTP in the cytoplasm. nucleoside diphosphate kinase (EC 2.7.4.6), encoded by YNK1 [rt7311] or rt0575.
- GTP + H2O => GDP + H+ + phosphate in the cytoplasm. nucleoside triphosphatase (EC 3.6.1.5), encoded by YND1 [rt0602] or FUN12 [rt5972] or DNM1 [rt7922].
- GDP + H2O => GMP + H+ + phosphate in the Golgi. nucleoside-diphosphatase (GDP), Golgi (EC 3.6.1.42), encoded by GDA1 [rt1437].
- ATP + UDP => ADP + UTP in the cytoplasm. nucleoside-diphosphate kinase (ATP:UDP) (EC 2.7.4.6), encoded by YNK1 [rt7311] or rt0575.
- guanosine + phosphate <=> guanine + alpha-D-ribose 1-phosphate in the mitochondrion. guanosine phosphorylase (EC 2.4.2.1), encoded by PNP1 [rt7908].
- ADP + TRX1 => dADP + H2O + TRX1 disulphide in the cytoplasm. ribonucleotide reductase (ADP) (EC 1.17.4.1), encoded by RNR1 [rt2922] and (RNR2 [rt5869] or (RNR2 [rt5869] and rt2804)) and TRX2 [rt6971].
- ATP + dADP => ADP + dATP in the cytoplasm. nucleoside diphosphate kinase (EC 2.7.4.6), encoded by YNK1 [rt7311] or rt0575.
- ATP + dAMP <=> ADP + dADP in the cytoplasm. deoxyadenylate kinase (EC 2.7.4.3), encoded by FAP7 [rt3932].
- GDP + TRX1 => dGDP + H2O + TRX1 disulphide in the cytoplasm. ribonucleotide reductase (GDP) (EC 1.17.4.1), encoded by RNR1 [rt2922] and (RNR2 [rt5869] or (RNR2 [rt5869] and rt2804)) and TRX2 [rt6971].
- ATP + dGMP <=> ADP + dGDP in the cytoplasm. deoxyguanylate kinase (dGMP:ATP) (EC 2.7.4.8), encoded by GUK1 [rt3157] or RUD3 [rt3670].
- ATP + dGDP => ADP + dGTP in the cytoplasm. nucleoside diphosphate kinase (EC 2.7.4.6), encoded by YNK1 [rt7311] or rt0575.
- dGTP + H2O => dGDP + H+ + phosphate in the cytoplasm. nucleoside-triphosphatase (dGTP) (EC 3.6.1.5), encoded by YND1 [rt0602].
- dGDP + H2O => dGMP + H+ + phosphate in the cytoplasm. nucleoside-diphosphatase (dGDP) (EC 3.6.1.5), encoded by YND1 [rt0602].
- dGMP + H2O => 2'-deoxyguanosine + phosphate in the cytoplasm. 5'-nucleotidase (dGMP) (EC 3.1.3.5), no gene assigned.
- ATP + UMP => ADP + UDP in the nucleus. UMP kinase (EC 2.7.4.4), encoded by URA6 [rt4822].
- AMP + H2O => adenosine + phosphate in the cytoplasm. 5'-nucleotidase (AMP) (EC 3.1.3.5), no gene assigned.
- adenosine + H2O + H+ => inosine + ammonium in the cytoplasm. adenosine deaminase (EC 3.5.4.4), encoded by AAH1 [rt8364].
- ATP + inosine => ADP + H+ + IMP in the cytoplasm. insosine kinase (EC 2.7.1.73), no gene assigned.
- adenosine + ATP => ADP + AMP + H+ in the cytoplasm. adenosine kinase (EC 2.7.1.20), encoded by ADO1 [rt0017].
- dAMP + H2O => 2'-deoxyadenosine + phosphate in the cytoplasm. 5'-nucleotidase (dAMP) (EC 3.1.3.5), no gene assigned.
- 2'-deoxyadenosine + H2O + H+ => 2'-deoxyinosine + ammonium in the cytoplasm. deoxyadenosine deaminase (EC 3.5.4.4), encoded by AAH1 [rt8364].
- dCMP + H2O => deoxycytidine + phosphate in the cytoplasm. 5'-nucleotidase (dCMP) (EC 3.1.3.5), no gene assigned.
- deoxycytidine + H2O + H+ => 2'-deoxyuridine + ammonium in the cytoplasm. deoxycytidine deaminase (EC 3.5.4.5), encoded by CDD1 [rt7919].
- ATP + 2'-deoxyuridine => ADP + dUMP + H+ in the cytoplasm. deoxyuridine kinase (ATP:deoxyuridine) (EC 2.7.1.21), no gene assigned.
- dUMP + 5,10-methylenetetrahydrofolate => dihydrofolic acid + dTMP in the cytoplasm. thymidylate synthase (EC 2.1.1.45), encoded by CDC21 [rt2477] or (CDC21 [rt2477] and rt2476).
- ATP + dTMP => ADP + dTDP in the cytoplasm. dTMP kinase (EC 2.7.4.9), encoded by CDC8 [rt6884].
- ATP + dTDP => ADP + dTTP in the cytoplasm. nucleoside diphosphate kinase (EC 2.7.4.6), encoded by YNK1 [rt7311] or rt0575.
- dTMP + H2O => phosphate + thymidine in the cytoplasm. 5'-nucleotidase (dTMP) (EC 3.1.3.5), no gene assigned.
- ATP + thymidine => ADP + dTMP + H+ in the cytoplasm. thymidine kinase (ATP:thymidine) (EC 2.7.1.21), no gene assigned.
- dUMP + H2O => 2'-deoxyuridine + phosphate in the cytoplasm. 5'-nucleotidase (dUMP) (EC 3.1.3.5), no gene assigned.
- CMP + H2O => cytosine + ribose-5-phosphate in the cytoplasm. CMP nucleosidase (EC 3.2.2.10), no gene assigned.
- cytosine + H2O + H+ => ammonium + uracil in the cytoplasm. cytosine deaminase (EC 3.5.4.1), encoded by FCY1 [rt6191].
- ATP + CMP => ADP + CDP in the cytoplasm. cytidylate kinase (CMP) (EC 2.7.4.14), no gene assigned.
- ATP + CDP => ADP + CTP in the cytoplasm. nucleoside diphosphate kinase (EC 2.7.4.6), encoded by YNK1 [rt7311] or rt0575.
- CTP + H2O => CDP + H+ + phosphate in the cytoplasm. nucleoside triphosphatase (EC 3.6.1.5), encoded by YND1 [rt0602].
- CDP + TRX1 => dCDP + H2O + TRX1 disulphide in the cytoplasm. ribonucleotide reductase (CDP) (EC 1.17.4.1), encoded by RNR1 [rt2922] and (RNR2 [rt5869] or (RNR2 [rt5869] and rt2804)) and TRX2 [rt6971].
- ATP + dCDP => ADP + dCTP in the cytoplasm. nucleoside diphosphate kinase (EC 2.7.4.6), encoded by YNK1 [rt7311] or rt0575.
- dCTP + H2O + H+ => dUTP + ammonium in the cytoplasm. dCTP deaminase (EC 3.5.4.12), encoded by DCD1 [rt0757].
- dUTP + H2O => dUMP + H+ + diphosphate in the cytoplasm. dUTP diphosphatase (EC 3.6.1.23), encoded by DUT1 [rt0031] or HAM1 [rt5532].
- ATP + dCMP <=> ADP + dCDP in the cytoplasm. cytidylate kinase (dCMP) (EC 2.7.4.14), no gene assigned.
- ATP + H2O + H+ => ITP + ammonium in the cytoplasm. ATP deamination (EC 3.5.4.18), no gene assigned.
- H2O + ITP => H+ + IDP + phosphate in the cytoplasm. nucleoside triphosphatase (EC 3.6.1.5), encoded by YND1 [rt0602].
- ATP + guanosine => ADP + GMP + H+ in the cytoplasm. guanosine kinase (EC 2.7.1.73), no gene assigned.
- ADP-ribose + H2O => AMP + 2 H+ + ribose-5-phosphate in the mitochondrion. ADP-ribose diphosphatase (EC 3.6.1.13), encoded by YSA1 [rt8143].
- TRX1 + UDP => dUDP + H2O + TRX1 disulphide in the cytoplasm. ribonucleotide reductase (UDP) (EC 1.17.4.1), encoded by RNR1 [rt2922] and (RNR2 [rt5869] or (RNR2 [rt5869] and rt2804)) and TRX2 [rt6971].
- ATP + dUDP => ADP + dUTP in the cytoplasm. nucleoside diphosphate kinase (EC 2.7.4.6), encoded by YNK1 [rt7311] or rt0575.

Genes: PDE1, PDE2, SDT1, AAH1, rt3300, APT1, ADO1, CYR1, ADK1, FAP7, ADK2, HNT2, CDD1, URK1, FCY1, DCD1, GUK1, RUD3, CDC8, DUT1, HAM1, YND1, GDA1, YNK1, rt0575, FUN12, DNM1, PNP1, RNR1, RNR2, rt2804, TRX2, CDC21, rt2476, URA6, FUR1, rt6727, XPT1, rt7594, YSA1